AA7 (Toepfer-Lab/C7-maize-syncom): Murein Recycling
Organism: an organism or community that the file does not name
35 reactions and 34 genes.
The model file names no subsystems; reactions are grouped by the subsystem or pathway that their identifiers have in BiGG, VMH, KEGG or MetaCyc, so a group may be only a fragment of its pathway.

1. L-alanyl-gamma-L-glutamate peptidase, EC 3.4.13.18
   L-alanine-L-glutamate + H2O => L-Alanine + L-Glutamate  (cytosol)
   Genes: WP_079227095.1 or WP_079229583.1

2. Murein D,D-endopeptidase (murein3px4p) (periplasm)
   H2O + Two disacharide linked murein units, tripeptide crosslinked tetrapeptide (A2pm->D-ala) (middle of chain) => Two linked disacharide tetrapeptide and tripeptide murein units (uncrosslinked, middle of chain)  (periplasm)
   Genes: WP_027920985.1 or WP_079226340.1 or WP_079226875.1 or WP_079227122.1 or WP_079227571.1

3. Murein lytic transglycosylase (murein4p3p) (periplasm)
   Two linked disacharide tetrapeptide and tripeptide murein units (uncrosslinked, middle of chain) => N-Acetyl-D-glucosamine(anhydrous)N-Acetylmuramyl-tripeptide + N-Acetyl-D-glucosamine(anhydrous)N-Acetylmuramyl-tetrapeptide  (periplasm)
   Genes: WP_027920139.1 or WP_079226406.1 or WP_079227055.1 or WP_079227147.1 or WP_079228347.1 or WP_079228974.1 or WP_079229972.1

4. N-Acetyl-D-glucosamine(anhydrous)N-Acetylmuramyl-tripeptide amidase (periplasm)
   N-Acetyl-D-glucosamine(anhydrous)N-Acetylmuramyl-tripeptide + H2O => L-alanine-D-glutamate-meso-2,6-diaminoheptanedioate + N-Acetyl-D-glucosamine(anhydrous)N-Acetylmuramic acid  (periplasm)
   Genes: WP_079229916.1 or WP_152031612.1

5. Tripeptide (LalaDgluMdap) transport via ABC system (periplasm)
   L-alanine-D-glutamate-meso-2,6-diaminoheptanedioate [periplasm] + ATP [cytosol] + H2O [cytosol] => L-alanine-D-glutamate-meso-2,6-diaminoheptanedioate [cytosol] + ADP [cytosol] + H+ [cytosol] + Phosphate [cytosol]
   Genes: WP_079228976.1 or WP_079228977.1 or WP_079228978.1 or WP_079228979.1 or (WP_079227372.1 and WP_079227645.1)

6. UDP-N-acetylmuramate:L-alanyl-gamma-D-glutamyl-meso-diaminopimelate ligase
   L-alanine-D-glutamate-meso-2,6-diaminoheptanedioate + ATP + UDP-N-acetylmuramate => ADP + H+ + Phosphate + UDP-N-acetylmuramoyl-L-alanyl-D-gamma-glutamyl-meso-2,6-diaminopimelate  (cytosol)
   Genes: WP_079226396.1

7. GlcNAc-anhMurNAc transport in via proton symport (periplasm)
   N-Acetyl-D-glucosamine(anhydrous)N-Acetylmuramic acid [periplasm] + H+ [periplasm] => N-Acetyl-D-glucosamine(anhydrous)N-Acetylmuramic acid [cytosol] + H+ [cytosol]
   Genes: WP_079226652.1

8. N-Acetyl-D-glucosamine(anhydrous)N-Acetylmuramyl beta -1,4-N-acetylglucosaminidase
   N-Acetyl-D-glucosamine(anhydrous)N-Acetylmuramic acid + H2O => N-Acetyl-D-glucosamine + 1,6-anhydrous-N-Acetylmuramate  (cytosol)
   Genes: WP_192858717.1

9. N-acetylglucosamine kinase, EC 2.7.1.59
   N-Acetyl-D-glucosamine + ATP => N-Acetyl-D-glucosamine 6-phosphate + ADP + H+  (cytosol)

10. 1,6-anhydrous-N-Acetylmuramate kinase
   1,6-anhydrous-N-Acetylmuramate + ATP + H2O => N-acetylmuramate 6-phosphate + ADP + H+  (cytosol)
   Genes: WP_079226339.1

11. GlcNAc-anhMurNAc tripeptide transport in via proton symport (periplasm)
   N-Acetyl-D-glucosamine(anhydrous)N-Acetylmuramyl-tripeptide [periplasm] + H+ [periplasm] => N-Acetyl-D-glucosamine(anhydrous)N-Acetylmuramyl-tripeptide [cytosol] + H+ [cytosol]
   Genes: WP_079226652.1

12. N-Acetyl-D-glucosamine(anhydrous)N-Acetylmuramyl-tripeptide amidase
   N-Acetyl-D-glucosamine(anhydrous)N-Acetylmuramyl-tripeptide + H2O => L-alanine-D-glutamate-meso-2,6-diaminoheptanedioate + N-Acetyl-D-glucosamine(anhydrous)N-Acetylmuramic acid  (cytosol)
   Genes: WP_079229699.1

13. N-Acetyl-D-glucosamine(anhydrous)N-Acetylmuramyl-tripeptide beta -1,4-N-acetylglucosaminidase
   N-Acetyl-D-glucosamine(anhydrous)N-Acetylmuramyl-tripeptide + H2O => N-Acetyl-D-glucosamine + 1,6-anhydrous-N-Acetylmuramyl-tripeptide  (cytosol)
   Genes: WP_192858717.1

14. Anhydrous-N-Acetylmuramyl-tripeptide amidase
   1,6-anhydrous-N-Acetylmuramyl-tripeptide + H2O => L-alanine-D-glutamate-meso-2,6-diaminoheptanedioate + 1,6-anhydrous-N-Acetylmuramate  (cytosol)
   Genes: WP_079229699.1

15. N-Acetyl-D-glucosamine(anhydrous)N-Acetylmuramyl-tetrapeptide amidase (periplasm)
   N-Acetyl-D-glucosamine(anhydrous)N-Acetylmuramyl-tetrapeptide + H2O => L-alanine-D-glutamate-meso-2,6-diaminoheptanedioate-D-alanine + N-Acetyl-D-glucosamine(anhydrous)N-Acetylmuramic acid  (periplasm)
   Genes: WP_079229916.1 or WP_152031612.1

16. Tetrapeptide L,D-carboxypeptidase (periplasm)
   L-alanine-D-glutamate-meso-2,6-diaminoheptanedioate-D-alanine + H2O => L-alanine-D-glutamate-meso-2,6-diaminoheptanedioate + D-Alanine  (periplasm)
   Genes: WP_079226875.1

17. Tetrapeptide (LalaDgluMdapDala) transport via ABC system (periplasm)
   L-alanine-D-glutamate-meso-2,6-diaminoheptanedioate-D-alanine [periplasm] + ATP [cytosol] + H2O [cytosol] => L-alanine-D-glutamate-meso-2,6-diaminoheptanedioate-D-alanine [cytosol] + ADP [cytosol] + H+ [cytosol] + Phosphate [cytosol]
   Genes: WP_079228976.1 or WP_079228977.1 or WP_079228978.1 or WP_079228979.1 or (WP_079227372.1 and WP_079227645.1)

18. Tetrapeptide L,D-carboxypeptidase
   L-alanine-D-glutamate-meso-2,6-diaminoheptanedioate-D-alanine + H2O => L-alanine-D-glutamate-meso-2,6-diaminoheptanedioate + D-Alanine  (cytosol)
   Genes: WP_079226408.1

19. UDP-N-acetylmuramate:L-alanyl-gamma-D-glutamyl-meso-diaminopimelate-D-alanine ligase
   L-alanine-D-glutamate-meso-2,6-diaminoheptanedioate-D-alanine + ATP + UDP-N-acetylmuramate => ADP + H+ + Phosphate + UDP-N-acetylmuramoyl-L-alanyl-D-gamma-glutamyl-meso-2,6-diaminopimelate-D-alanine  (cytosol)
   Genes: WP_079226396.1

20. UDP-N-acetylmuramoyl-L-alanyl-D-gamma-glutamyl-meso-2,6-diaminopimelate-D-alanine L,D-carboxypeptidase
   H2O + UDP-N-acetylmuramoyl-L-alanyl-D-gamma-glutamyl-meso-2,6-diaminopimelate-D-alanine => D-Alanine + UDP-N-acetylmuramoyl-L-alanyl-D-gamma-glutamyl-meso-2,6-diaminopimelate  (cytosol)
   Genes: WP_079226408.1

21. N-Acetyl-D-glucosamine(anhydrous)N-Acetylmuramyl-tetrapeptide L,D-carboxypeptidase (periplasmic)
   N-Acetyl-D-glucosamine(anhydrous)N-Acetylmuramyl-tetrapeptide + H2O => D-Alanine + N-Acetyl-D-glucosamine(anhydrous)N-Acetylmuramyl-tripeptide  (periplasm)
   Genes: WP_079226875.1

22. GlcNAc-anhMurNAc tetrapeptide transport in via proton symport (periplasm)
   N-Acetyl-D-glucosamine(anhydrous)N-Acetylmuramyl-tetrapeptide [periplasm] + H+ [periplasm] => N-Acetyl-D-glucosamine(anhydrous)N-Acetylmuramyl-tetrapeptide [cytosol] + H+ [cytosol]
   Genes: WP_079226652.1

23. N-Acetyl-D-glucosamine(anhydrous)N-Acetylmuramyl-tetrapeptide amidase
   N-Acetyl-D-glucosamine(anhydrous)N-Acetylmuramyl-tetrapeptide + H2O => L-alanine-D-glutamate-meso-2,6-diaminoheptanedioate-D-alanine + N-Acetyl-D-glucosamine(anhydrous)N-Acetylmuramic acid  (cytosol)
   Genes: WP_079229699.1

24. N-Acetyl-D-glucosamine(anhydrous)N-Acetylmuramyl-tetrapeptide L,D-carboxypeptidase
   N-Acetyl-D-glucosamine(anhydrous)N-Acetylmuramyl-tetrapeptide + H2O => D-Alanine + N-Acetyl-D-glucosamine(anhydrous)N-Acetylmuramyl-tripeptide  (cytosol)
   Genes: WP_079226408.1

25. N-Acetyl-D-glucosamine(anhydrous)N-Acetylmuramyl-tetrapeptide beta -1,4-N-acetylglucosaminidase
   N-Acetyl-D-glucosamine(anhydrous)N-Acetylmuramyl-tetrapeptide + H2O => N-Acetyl-D-glucosamine + 1,6-anhydrous-N-Acetylmuramyl-tetrapeptide  (cytosol)
   Genes: WP_192858717.1

26. Anhydrous-N-Acetylmuramyl-tetrapeptide amidase
   1,6-anhydrous-N-Acetylmuramyl-tetrapeptide + H2O => L-alanine-D-glutamate-meso-2,6-diaminoheptanedioate-D-alanine + 1,6-anhydrous-N-Acetylmuramate  (cytosol)
   Genes: WP_079229699.1

27. Anhydrous-N-Acetylmuramyl-tetrapeptide L,D-carboxypeptidase
   1,6-anhydrous-N-Acetylmuramyl-tetrapeptide + H2O => D-Alanine + 1,6-anhydrous-N-Acetylmuramyl-tripeptide  (cytosol)
   Genes: WP_079226408.1

28. Murein D,D-endopeptidase (murein5px4p) (periplasm)
   H2O + Two disacharide linked murein units, pentapeptide crosslinked tetrapeptide (A2pm->D-ala) (middle of chain) => Two linked disacharide pentapeptide and tetrapeptide murein units (uncrosslinked, middle of chain)  (periplasm)
   Genes: WP_027920985.1 or WP_079226340.1 or WP_079226875.1 or WP_079227122.1 or WP_079227571.1

29. Murein D,D-endopeptidase (murein4px4px4p) (periplasm)
   H2O + Three disacharide linked murein units (tetrapeptide crosslinked tetrapeptide (A2pm->D-ala) & tetrapeptide corsslinked tetrapeptide (A2pm->D-ala)) (middle of chain) => Three disacharide linked murein units (tetrapeptide crosslinked tetrapeptide (A2pm->D-ala), one uncrosslinked tetrapaptide) (middle of chain)  (periplasm)
   Genes: WP_027920985.1 or WP_079226340.1 or WP_079226875.1 or WP_079227122.1 or WP_079227571.1

30. Murein lytic transglycosylase (murein4px4p4p) (periplasm)
   Three disacharide linked murein units (tetrapeptide crosslinked tetrapeptide (A2pm->D-ala), one uncrosslinked tetrapaptide) (middle of chain) => N-Acetyl-D-glucosamine(anhydrous)N-Acetylmuramyl-tetrapeptide + Two disacharide linked murein units, tetrapeptide corsslinked tetrapeptide (A2pm->D-ala) (middle of chain)  (periplasm)
   Genes: WP_027920139.1 or WP_079226406.1 or WP_079227055.1 or WP_079227147.1 or WP_079228347.1 or WP_079228974.1 or WP_079229972.1

31. Murein D,D-endopeptidase (murein4px4p) (periplasm)
   H2O + Two disacharide linked murein units, tetrapeptide corsslinked tetrapeptide (A2pm->D-ala) (middle of chain) => Two linked disacharide tetrapeptide murein units (uncrosslinked, middle of chain)  (periplasm)
   Genes: WP_027920985.1 or WP_079226340.1 or WP_079226875.1 or WP_079227122.1 or WP_079227571.1

32. Murein lytic transglycosylase (murein4p4p) (periplasm)
   Two linked disacharide tetrapeptide murein units (uncrosslinked, middle of chain) => 2 N-Acetyl-D-glucosamine(anhydrous)N-Acetylmuramyl-tetrapeptide  (periplasm)
   Genes: WP_027920139.1 or WP_079226406.1 or WP_079227055.1 or WP_079227147.1 or WP_079228347.1 or WP_079228974.1 or WP_079229972.1

33. Murein L,D-endopeptidase (murein3px3p) (periplasm)
   H2O + Two disacharide linked murein units, tripeptide crosslinked tripeptide (A2pm->A2pm) (middle of chain) => Two linked disacharide tripeptide murein units (uncrosslinked, middle of chain)  (periplasm)
   Genes: WP_079227050.1 or WP_079229335.1 or WP_079230028.1 or WP_079230065.1 or WP_079230066.1 or WP_079230601.1

34. Murein lytic transglycosylase (murein3p3p) (periplasm)
   Two linked disacharide tripeptide murein units (uncrosslinked, middle of chain) => 2 N-Acetyl-D-glucosamine(anhydrous)N-Acetylmuramyl-tripeptide  (periplasm)
   Genes: WP_027920139.1 or WP_079226406.1 or WP_079227055.1 or WP_079227147.1 or WP_079228347.1 or WP_079228974.1 or WP_079229972.1

35. Murein L,D-endopeptidase (murein5px3p) (periplasm)
   H2O + Two disacharide linked murein units, pentapeptide corsslinked tripeptide (A2pm->A2pm) (middle of chain) => Two linked disacharide pentapeptide and tripeptide murein units (uncrosslinked, middle of chain)  (periplasm)
   Genes: WP_079227050.1 or WP_079229335.1 or WP_079230028.1 or WP_079230065.1 or WP_079230066.1 or WP_079230601.1